# Carbon metabolism - Deinococcus aetherius
KEGG pathway dah01200
Organism: Deinococcus aetherius (Prokaryotes > Bacteria > Deinococcota > Deinococcus)
Derived from the reference map by orthology, which does not show that the pathway is active here.
Only part of this genome's gene assignments is listed here.
Class: Pathway map

Carbon metabolism is the most basic aspect of life. This map presents an overall view of central carbon metabolism, where the number of carbons is shown for each compound denoted by a circle, excluding a cofactor (CoA, CoM, THF, or THMPT) that is replaced by an asterisk. The map contains carbon utilization pathways of glycolysis (map00010), pentose phosphate pathway (map00030), and citrate cycle (map00020), and six known carbon fixation pathways (map00710 and map00720) as well as some pathways of methane metabolism (map00680). The six carbon fixation pathways are: (1) reductive pentose phosphate cycle (Calvin cycle) in plants and cyanobacteria that perform oxygenic photosynthesis, (2) reductive citrate cycle in photosynthetic green sulfur bacteria and some chemolithoautotrophs, (3) 3-hydroxypropionate bi-cycle in photosynthetic green nonsulfur bacteria, two variants of 4-hydroxybutyrate pathways in Crenarchaeota called (4) hydroxypropionate-hydroxybutyrate cycle and (5) dicarboxylate-hydroxybutyrate cycle, and (6) reductive acetyl-CoA pathway in methanogenic bacteria.

Pentose phosphate pathway (Pentose phosphate cycle) (module M00004, complete in this genome):
Step 1: beta-D-Glucose 6-phosphate => D-Glucono-1,5-lactone 6-phosphate. beta-D-Glucose 6-phosphate + NADP+ <=> D-Glucono-1,5-lactone 6-phosphate + NADPH + H+ (R02736, EC 1.1.1.363, 1.1.1.49). Catalysed by glucose-6-phosphate 1-dehydrogenase: zwf (DAETH_24110). Alternatively: beta-D-Glucose 6-phosphate + NAD+ <=> D-Glucono-1,5-lactone 6-phosphate + NADH + H+ (R10907, EC 1.1.1.363). Catalysed by glucose-6-phosphate 1-dehydrogenase: zwf.
Step 2: D-Glucono-1,5-lactone 6-phosphate => 6-Phospho-D-gluconate. D-Glucono-1,5-lactone 6-phosphate + H2O <=> 6-Phospho-D-gluconate (R02035, EC 3.1.1.31). Catalysed by 6-phosphogluconolactonase: pgl (DAETH_24130).
Step 3: 6-Phospho-D-gluconate => D-Ribulose 5-phosphate. 6-Phospho-D-gluconate + NADP+ <=> D-Ribulose 5-phosphate + CO2 + NADPH + H+ (R01528, EC 1.1.1.44). Catalysed by 6-phosphogluconate dehydrogenase: DAETH_24100. Alternatively: 6-Phospho-D-gluconate + NAD+ <=> D-Ribulose 5-phosphate + CO2 + NADH + H+ (R10221, EC 1.1.1.343). Catalysed by 6-phosphogluconate dehydrogenase: DAETH_24100.
Step 4: D-Ribulose 5-phosphate <=> D-Xylulose 5-phosphate (R01529, EC 5.1.3.1). Catalysed by ribulose-phosphate 3-epimerase: DAETH_22950.
Step 5: From the product of step 3: D-Ribulose 5-phosphate <=> D-Ribose 5-phosphate. D-Ribose 5-phosphate <=> D-Ribulose 5-phosphate (R01056, EC 5.3.1.6). Catalysed by ribose 5-phosphate isomerase A: rpiA (DAETH_17320).
Step 6: D-Ribose 5-phosphate + D-Xylulose 5-phosphate <=> Sedoheptulose 7-phosphate + D-Glyceraldehyde 3-phosphate. Sedoheptulose 7-phosphate + D-Glyceraldehyde 3-phosphate <=> D-Ribose 5-phosphate + D-Xylulose 5-phosphate (R01641, EC 2.2.1.1). Catalysed by transketolase: DAETH_00280.
Step 7: Sedoheptulose 7-phosphate + D-Glyceraldehyde 3-phosphate <=> D-Erythrose 4-phosphate + D-Fructose 6-phosphate (R08575, EC 2.2.1.2). Catalysed by transaldolase: tal (DAETH_15990).
Step 8: D-Erythrose 4-phosphate + D-Xylulose 5-phosphate <=> D-Fructose 6-phosphate + D-Glyceraldehyde 3-phosphate. D-Fructose 6-phosphate + D-Glyceraldehyde 3-phosphate <=> D-Erythrose 4-phosphate + D-Xylulose 5-phosphate (R01067, EC 2.2.1.1). Catalysed by transketolase: DAETH_00280.
Step 9: D-Fructose 6-phosphate <=> alpha-D-Glucose 6-phosphate. alpha-D-Glucose 6-phosphate <=> D-Fructose 6-phosphate (R13199, EC 5.3.1.9). Catalysed by glucose-6-phosphate isomerase: pgi (DAETH_22170).
Step 10: alpha-D-Glucose 6-phosphate <=> beta-D-Glucose 6-phosphate (R02739, EC 5.3.1.9). Catalysed by glucose-6-phosphate isomerase: pgi.

Glycolysis (Embden-Meyerhof pathway), glucose => pyruvate (module M00001, complete in this genome):
Step 1: alpha-D-Glucose => alpha-D-Glucose 6-phosphate. ATP + alpha-D-Glucose <=> ADP + alpha-D-Glucose 6-phosphate (R01786, EC 2.7.1.2). Catalysed by glucokinase: DAETH_06530. Alternatively: Polyphosphate + alpha-D-Glucose <=> Polyphosphate + alpha-D-Glucose 6-phosphate (R02189, EC 2.7.1.63). Catalysed by polyphosphate glucokinase: DAETH_23230.
Step 2: alpha-D-Glucose 6-phosphate <=> D-Fructose 6-phosphate. Reaction R13199 (pgi), as in step 9 of module M00004.
Step 3: D-Fructose 6-phosphate => D-Fructose 1,6-bisphosphate. ATP + D-Fructose 6-phosphate <=> ADP + D-Fructose 1,6-bisphosphate (R00756, EC 2.7.1.11). Catalysed by 6-phosphofructokinase 1: pfkA (DAETH_07140).
Step 4: D-Fructose 1,6-bisphosphate <=> Glycerone phosphate + D-Glyceraldehyde 3-phosphate (R01068, EC 4.1.2.13). Catalysed by fructose-bisphosphate aldolase, class II: DAETH_27580.
Step 5: Glycerone phosphate <=> D-Glyceraldehyde 3-phosphate. D-Glyceraldehyde 3-phosphate <=> Glycerone phosphate (R01015, EC 5.3.1.1). Catalysed by triosephosphate isomerase (TIM): tpiA (DAETH_15680).
Step 6: D-Glyceraldehyde 3-phosphate <=> 3-Phospho-D-glyceroyl phosphate. D-Glyceraldehyde 3-phosphate + Orthophosphate + NAD+ <=> 3-Phospho-D-glyceroyl phosphate + NADH + H+ (R01061, EC 1.2.1.12). Catalysed by glyceraldehyde 3-phosphate dehydrogenase (phosphorylating): DAETH_15700.
Step 7: 3-Phospho-D-glyceroyl phosphate <=> 3-Phospho-D-glycerate. ATP + 3-Phospho-D-glycerate <=> ADP + 3-Phospho-D-glyceroyl phosphate (R01512, EC 2.7.2.3). Catalysed by phosphoglycerate kinase: pgk (DAETH_15690).
Step 8: 3-Phospho-D-glycerate <=> 2-Phospho-D-glycerate. 2-Phospho-D-glycerate <=> 3-Phospho-D-glycerate (R01518, EC 5.4.2.11, 5.4.2.12). Catalysed by 2,3-bisphosphoglycerate-dependent phosphoglycerate mutase: DAETH_29330; 2,3-bisphosphoglycerate-independent phosphoglycerate mutase: apgM (DAETH_03380).
Step 9: 2-Phospho-D-glycerate <=> Phosphoenolpyruvate. 2-Phospho-D-glycerate <=> Phosphoenolpyruvate + H2O (R00658, EC 4.2.1.11). Catalysed by enolase 1/2/3: eno (DAETH_00030).
Step 10: Phosphoenolpyruvate => Pyruvate. ATP + Pyruvate <=> ADP + Phosphoenolpyruvate (R00200, EC 2.7.1.40). Catalysed by pyruvate kinase: DAETH_00040.

Citrate cycle, second carbon oxidation, 2-oxoglutarate => oxaloacetate (module M00011, complete in this genome):
Step 1: 2-Oxoglutarate + Enzyme N6-(lipoyl)lysine => [Dihydrolipoyllysine-residue succinyltransferase] S-succinyldihydrolipoyllysine. 2-Oxoglutarate + Thiamin diphosphate <=> 3-Carboxy-1-hydroxypropyl-ThPP + CO2 (R00621, EC 1.2.4.2). Catalysed by 2-oxoglutarate dehydrogenase E1 component: sucA (DAETH_30560). Then: 3-Carboxy-1-hydroxypropyl-ThPP + Enzyme N6-(lipoyl)lysine <=> [Dihydrolipoyllysine-residue succinyltransferase] S-succinyldihydrolipoyllysine + Thiamin diphosphate (R03316, EC 1.2.4.2). Catalysed by 2-oxoglutarate dehydrogenase E1 component: sucA. Alternatively: 2-Oxoglutarate + Enzyme N6-(lipoyl)lysine <=> [Dihydrolipoyllysine-residue succinyltransferase] S-succinyldihydrolipoyllysine + CO2 (R01700, EC 1.2.4.2). Catalysed by 2-oxoglutarate dehydrogenase E1 component: sucA.
Step 2: [Dihydrolipoyllysine-residue succinyltransferase] S-succinyldihydrolipoyllysine => Succinyl-CoA + Enzyme N6-(dihydrolipoyl)lysine. Succinyl-CoA + Enzyme N6-(dihydrolipoyl)lysine <=> CoA + [Dihydrolipoyllysine-residue succinyltransferase] S-succinyldihydrolipoyllysine (R02570, EC 2.3.1.61). Catalysed by 2-oxoglutarate dehydrogenase E2 component (dihydrolipoamide succinyltransferase): DAETH_30570.
Step 3: Enzyme N6-(dihydrolipoyl)lysine => Enzyme N6-(lipoyl)lysine. Enzyme N6-(dihydrolipoyl)lysine + NAD+ <=> Enzyme N6-(lipoyl)lysine + NADH + H+ (R07618, EC 1.8.1.4). Catalysed by dihydrolipoyl dehydrogenase: DAETH_01060, DAETH_03290.
Step 4: Succinyl-CoA <=> Succinate. ATP + Succinate + CoA <=> ADP + Orthophosphate + Succinyl-CoA (R00405, EC 6.2.1.5). Catalysed by succinyl-CoA synthetase alpha subunit: DAETH_16090; succinyl-CoA synthetase beta subunit: sucC (DAETH_16100).
Step 5: Succinate <=> Fumarate. Quinone + Succinate <=> Hydroquinone + Fumarate (R02164, EC 1.3.5.1). Catalysed by succinate dehydrogenase flavoprotein subunit: DAETH_19200; succinate dehydrogenase iron-sulfur subunit: sdhB (DAETH_19210).
Step 6: Fumarate <=> (S)-Malate. (S)-Malate <=> Fumarate + H2O (R01082, EC 4.2.1.2). Catalysed by fumarate hydratase, class II: fumC (DAETH_32110).
Step 7: (S)-Malate <=> Oxaloacetate. (S)-Malate + NAD+ <=> Oxaloacetate + NADH + H+ (R00342, EC 1.1.1.37). Catalysed by malate dehydrogenase: mdh (DAETH_05500).

Glyoxylate cycle (module M00012, complete in this genome):
Step 1: Acetyl-CoA + Oxaloacetate <=> Citrate. Citrate + CoA <=> Acetyl-CoA + H2O + Oxaloacetate (R00351, EC 2.3.3.1, 2.3.3.3, 2.3.3.5). Catalysed by citrate synthase: DAETH_04820, gltA (DAETH_20480); citrate (Re)-synthase: DAETH_04810.
Step 2: Citrate => cis-Aconitate. Citrate <=> cis-Aconitate + H2O (R01325, EC 4.2.1.3). Catalysed by aconitate hydratase: acn (DAETH_09320).
Step 3: cis-Aconitate => Isocitrate. Isocitrate <=> cis-Aconitate + H2O (R01900, EC 4.2.1.3). Catalysed by aconitate hydratase: acn.
Step 4: Isocitrate => Glyoxylate. Isocitrate <=> Succinate + Glyoxylate (R00479, EC 4.1.3.1). Catalysed by isocitrate/methylisocitrate lyase: DAETH_17440.
Step 5: Acetyl-CoA + Glyoxylate <=> (S)-Malate. (S)-Malate + CoA <=> Acetyl-CoA + H2O + Glyoxylate (R00472, EC 2.3.3.9). Catalysed by malate synthase: DAETH_43700, DAETH_43750.
Step 6: (S)-Malate <=> Oxaloacetate. Reaction R00342 (mdh), as in step 7 of module M00011.

Glycine cleavage system (module M00621, complete in this genome):
Step 1: Glycine + Lipoylprotein <=> [Protein]-S8-aminomethyldihydrolipoyllysine + CO2 (R03425, EC 1.4.4.2). Catalysed by glycine cleavage system P protein (glycine dehydrogenase): gcvP (DAETH_28070).
Step 2: [Protein]-S8-aminomethyldihydrolipoyllysine + Tetrahydrofolate <=> Dihydrolipoylprotein + 5,10-Methylenetetrahydrofolate + Ammonia (R04125, EC 2.1.2.10). Catalysed by glycine cleavage system T protein (aminomethyltransferase): DAETH_28050.
Step 3: Dihydrolipoylprotein => Lipoylprotein. Dihydrolipoylprotein + NAD+ <=> Lipoylprotein + NADH + H+ (R03815, EC 1.8.1.4). Catalysed by dihydrolipoyl dehydrogenase: DAETH_01060, DAETH_03290.
Step 4: From the substrate of step 2: Glycine + Tetrahydrofolate => Ammonia + 5,10-Methylenetetrahydrofolate. Glycine + Tetrahydrofolate + NAD+ <=> 5,10-Methylenetetrahydrofolate + Ammonia + CO2 + NADH + H+ (R01221, EC 1.4.1.27). Catalysed by glycine cleavage system P protein (glycine dehydrogenase): gcvP; dihydrolipoyl dehydrogenase: DAETH_01060, DAETH_03290; glycine cleavage system T protein (aminomethyltransferase): DAETH_28050; glycine cleavage system H protein: gcvH (DAETH_28060).

Citrate cycle, first carbon oxidation, oxaloacetate => 2-oxoglutarate (module M00010, complete in this genome):
Step 1: Oxaloacetate + Acetyl-CoA <=> Citrate. Reaction R00351 (DAETH_04820, gltA, DAETH_04810), as in step 1 of module M00012.
Step 2: Citrate => Isocitrate. Reaction R01325 (acn), as in step 2 of module M00012. Then: Reaction R01900 (acn), as in step 3 of module M00012. Alternatively: Citrate <=> Isocitrate (R01324, EC 4.2.1.3). Catalysed by aconitate hydratase: acn.
Step 3: Isocitrate => 2-Oxoglutarate. Isocitrate + NADP+ <=> Oxalosuccinate + NADPH + H+ (R01899, EC 1.1.1.42). Catalysed by isocitrate dehydrogenase: DAETH_14670, leuB_2 (DAETH_26270). Then: Oxalosuccinate <=> 2-Oxoglutarate + CO2 (R00268, EC 1.1.1.42). Catalysed by isocitrate dehydrogenase: DAETH_14670, leuB_2. Alternatively: Isocitrate + NADP+ <=> 2-Oxoglutarate + CO2 + NADPH + H+ (R00267, EC 1.1.1.42). Catalysed by isocitrate dehydrogenase: DAETH_14670, leuB_2.

Phosphate acetyltransferase-acetate kinase pathway, acetyl-CoA => acetate (module M00579, complete in this genome):
Step 1: Acetyl-CoA <=> Acetyl phosphate. Acetyl-CoA + Orthophosphate <=> CoA + Acetyl phosphate (R00230, EC 2.3.1.8). Catalysed by phosphate acetyltransferase: pta (DAETH_00110).
Step 2: Acetyl phosphate <=> Acetate. ATP + Acetate <=> ADP + Acetyl phosphate (R00315, EC 2.7.2.1). Catalysed by acetate kinase: ackA (DAETH_00120).

Reductive pentose phosphate cycle (Calvin cycle) (module M00165, partly present):
Step 1: CO2 + D-Ribulose 1,5-bisphosphate => 3-Phospho-D-glycerate. Reaction R00024.
Step 2: 3-Phospho-D-glycerate <=> 3-Phospho-D-glyceroyl phosphate. Reaction R01512 (pgk), as in step 7 of module M00001.
Step 3: 3-Phospho-D-glyceroyl phosphate <=> D-Glyceraldehyde 3-phosphate. Reaction R01061 (DAETH_15700), as in step 6 of module M00001.
Step 4: D-Glyceraldehyde 3-phosphate <=> Glycerone phosphate. Reaction R01015 (tpiA), as in step 5 of module M00001.
Step 5: D-Glyceraldehyde 3-phosphate + Glycerone phosphate <=> D-Fructose 1,6-bisphosphate. Reaction R01068 (DAETH_27580), as in step 4 of module M00001.
Step 6: D-Fructose 1,6-bisphosphate => D-Fructose 6-phosphate. D-Fructose 1,6-bisphosphate + H2O <=> D-Fructose 6-phosphate + Orthophosphate (R00762, EC 3.1.3.11). Catalysed by fructose-1,6-bisphosphatase II: DAETH_03660.
Step 7: D-Fructose 6-phosphate + D-Glyceraldehyde 3-phosphate <=> D-Erythrose 4-phosphate + D-Xylulose 5-phosphate. Reaction R01067 (DAETH_00280), as in step 8 of module M00004.
Step 8: D-Erythrose 4-phosphate + Glycerone phosphate => Sedoheptulose 1,7-bisphosphate. Sedoheptulose 1,7-bisphosphate <=> Glycerone phosphate + D-Erythrose 4-phosphate (R01829, EC 4.1.2.13). Catalysed by fructose-bisphosphate aldolase, class II: DAETH_27580.
Step 9: From the product of step 7: D-Erythrose 4-phosphate + D-Fructose 6-phosphate <=> Sedoheptulose 7-phosphate + D-Glyceraldehyde 3-phosphate. Reaction R08575 (tal), as in step 7 of module M00004.
Step 10: From the product of step 8: Sedoheptulose 1,7-bisphosphate => Sedoheptulose 7-phosphate. Reaction R01845.
Step 11: Sedoheptulose 7-phosphate + D-Glyceraldehyde 3-phosphate <=> D-Ribose 5-phosphate + D-Xylulose 5-phosphate. Reaction R01641 (DAETH_00280), as in step 6 of module M00004.
Step 12: D-Ribose 5-phosphate <=> D-Ribulose 5-phosphate. Reaction R01056 (rpiA), as in step 5 of module M00004.
Step 13: From the product of step 11: D-Xylulose 5-phosphate <=> D-Ribulose 5-phosphate. Reaction R01529 (DAETH_22950), as in step 4 of module M00004.
Step 14: D-Ribulose 5-phosphate => D-Ribulose 1,5-bisphosphate. Reaction R01523.

Formaldehyde assimilation, serine pathway (module M00346, partly present):
Step 1: Glycine => L-Serine. 5,10-Methylenetetrahydrofolate + Glycine + H2O <=> Tetrahydrofolate + L-Serine (R00945, EC 2.1.2.1). Catalysed by glycine hydroxymethyltransferase: glyA (DAETH_06280).
Step 2: L-Serine => Hydroxypyruvate. L-Serine + Glyoxylate <=> Hydroxypyruvate + Glycine (R00588, EC 2.6.1.45). Catalysed by alanine-glyoxylate transaminase / serine-glyoxylate transaminase / serine-pyruvate transaminase: DAETH_15920.
Step 3: Hydroxypyruvate => D-Glycerate. Reaction R01388.
Step 4: D-Glycerate => 2-Phospho-D-glycerate. D-Glycerate + ATP <=> 2-Phospho-D-glycerate + ADP (R08572, EC 2.7.1.165). Catalysed by glycerate 2-kinase: DAETH_43740.
Step 5: 2-Phospho-D-glycerate <=> Phosphoenolpyruvate. Reaction R00658 (eno), as in step 9 of module M00001.
Step 6: Phosphoenolpyruvate => Oxaloacetate. Orthophosphate + Oxaloacetate <=> H2O + Phosphoenolpyruvate + CO2 (R00345, EC 4.1.1.31). Catalysed by phosphoenolpyruvate carboxylase: ppc (DAETH_13730).
Step 7: Oxaloacetate <=> (S)-Malate. Reaction R00342 (mdh), as in step 7 of module M00011.
Step 8: (S)-Malate => L-Malyl-CoA. Reaction R01256.
Step 9: L-Malyl-CoA <=> Glyoxylate. Reaction R00473.
Step 10: Glyoxylate => Glycine. Reaction R00588 (DAETH_15920), as in step 2 of module M00346.

Photorespiration (module M00532, partly present):
Step 1: D-Ribulose 1,5-bisphosphate => 2-Phosphoglycolate + 3-Phospho-D-glycerate. Reaction R03140.
Step 2: 2-Phosphoglycolate => Glycolate. Reaction R01334.
Step 3: Glycolate + Oxygen => Glyoxylate + Hydrogen peroxide. Reaction R00475.
Step 4: Hydrogen peroxide => Oxygen. 2 Hydrogen peroxide <=> Oxygen + 2 H2O (R00009, EC 1.11.1.6). Catalysed by catalase: DAETH_45500.
Step 5: From the product of step 3: Glyoxylate + L-Glutamate => 2-Oxoglutarate + Glycine. Glycine + 2-Oxoglutarate <=> Glyoxylate + L-Glutamate (R00372, EC 2.6.1.44). Catalysed by alanine-glyoxylate transaminase / serine-glyoxylate transaminase / serine-pyruvate transaminase: DAETH_15920.
* Alternative to step 5: Glyoxylate => Glycine. L-Alanine + Glyoxylate <=> Pyruvate + Glycine (R00369, EC 2.6.1.44). Catalysed by alanine-glyoxylate transaminase / serine-glyoxylate transaminase / serine-pyruvate transaminase: DAETH_15920.
Step 6: Glycine => L-Serine. Reaction R00945 (glyA), as in step 1 of module M00346.
Step 7: L-Serine + Glyoxylate => Hydroxypyruvate + Glycine. Reaction R00588 (DAETH_15920), as in step 2 of module M00346.
Step 8: Hydroxypyruvate => D-Glycerate. Reaction R01388 or R01392.
Step 9: D-Glycerate => 3-Phospho-D-glycerate. Reaction R01514.
Step 10: From the product of step 7: Glycine => Ammonia. Reaction R01221 (gcvP, DAETH_01060, DAETH_03290, DAETH_28050, gcvH), as in step 4 of module M00621.

Propanoyl-CoA metabolism, propanoyl-CoA => succinyl-CoA (module M00741, partly present):
Step 1: Propanoyl-CoA => (S)-Methylmalonyl-CoA. Reaction R01859.
Step 2: (S)-Methylmalonyl-CoA => (R)-Methylmalonyl-CoA. (R)-Methylmalonyl-CoA <=> (S)-Methylmalonyl-CoA (R02765, EC 5.1.99.1). Catalysed by methylmalonyl-CoA/ethylmalonyl-CoA epimerase: DAETH_29370.
Step 3: (R)-Methylmalonyl-CoA <=> Succinyl-CoA (R00833, EC 5.4.99.2). Catalysed by methylmalonyl-CoA mutase: DAETH_22930; methylmalonyl-CoA mutase, N-terminal domain: DAETH_12720; methylmalonyl-CoA mutase, C-terminal domain: DAETH_11480.

Further reactions:
* Acetyl-CoA => Malonyl-CoA. ATP + Acetyl-CoA + HCO3- <=> ADP + Orthophosphate + Malonyl-CoA (R00742, EC 6.4.1.2). Catalysed by acetyl-CoA carboxylase, biotin carboxylase subunit: DAETH_08610; acetyl-CoA carboxylase carboxyl transferase subunit alpha: accA (DAETH_05380); acetyl-CoA carboxylase carboxyl transferase subunit beta: accD (DAETH_05370); acetyl-CoA carboxylase biotin carboxyl carrier protein: DAETH_08620.
* Crotonoyl-CoA <=> (S)-3-Hydroxybutanoyl-CoA. (S)-3-Hydroxybutanoyl-CoA <=> Crotonoyl-CoA + H2O (R03026, EC 4.2.1.150). Catalysed by short-chain-enoyl-CoA hydratase: DAETH_24970.
* (S)-3-Hydroxybutanoyl-CoA <=> Acetoacetyl-CoA. (S)-3-Hydroxybutanoyl-CoA + NAD+ <=> Acetoacetyl-CoA + NADH + H+ (R01975, EC 1.1.1.35). Catalysed by 3-hydroxyacyl-CoA dehydrogenase: DAETH_10410, DAETH_19690.
* Acetoacetyl-CoA <=> Acetyl-CoA. 2 Acetyl-CoA <=> CoA + Acetoacetyl-CoA (R00238, EC 2.3.1.9). Catalysed by acetyl-CoA C-acetyltransferase: DAETH_03570, DAETH_19660, DAETH_21750.
* (2S)-Ethylmalonyl-CoA <=> (2R)-Ethylmalonyl-CoA (R09979, EC 5.1.99.1). Catalysed by methylmalonyl-CoA/ethylmalonyl-CoA epimerase: DAETH_29370.
* (S)-Malate <=> Pyruvate. (S)-Malate + NAD+ <=> Pyruvate + CO2 + NADH + H+ (R00214, EC 1.1.1.38). Catalysed by malate dehydrogenase (oxaloacetate-decarboxylating): DAETH_05590, DAETH_43660.
* Acetate => Acetyl-CoA. ATP + Acetate + CoA <=> AMP + Diphosphate + Acetyl-CoA (R00235, EC 6.2.1.1). Catalysed by acetyl-CoA synthetase: DAETH_00210, DAETH_08830, acsA (DAETH_29260), DAETH_40880.
* 10-Formyltetrahydrofolate => 5,10-Methenyltetrahydrofolate. 5,10-Methenyltetrahydrofolate + H2O <=> 10-Formyltetrahydrofolate + H+ (R01655, EC 3.5.4.9). Catalysed by methylenetetrahydrofolate dehydrogenase (NADP+) / methenyltetrahydrofolate cyclohydrolase: folD_1 (DAETH_10970), folD_2 (DAETH_15000).
* 5,10-Methenyltetrahydrofolate => 5,10-Methylenetetrahydrofolate. 5,10-Methylenetetrahydrofolate + NADP+ <=> 5,10-Methenyltetrahydrofolate + NADPH (R01220, EC 1.5.1.5). Catalysed by methylenetetrahydrofolate dehydrogenase (NADP+) / methenyltetrahydrofolate cyclohydrolase: folD_1, folD_2.
* 3-Oxopropanoate => Acetyl-CoA. 3-Oxopropanoate + CoA + NAD+ <=> Acetyl-CoA + CO2 + NADH + H+ (R00705, EC 1.2.1.18, 1.2.1.27). Catalysed by malonate-semialdehyde dehydrogenase (acetylating) / methylmalonate-semialdehyde dehydrogenase: DAETH_43270.
* 3-Oxopropanoate => Acetyl-CoA. 3-Oxopropanoate + CoA + NADP+ <=> Acetyl-CoA + CO2 + NADPH + H+ (R00706, EC 1.2.1.18). Catalysed by malonate-semialdehyde dehydrogenase (acetylating) / methylmalonate-semialdehyde dehydrogenase: DAETH_43270.
* 2-Dehydro-3-deoxy-6-phospho-D-gluconate <=> D-Glyceraldehyde 3-phosphate + Pyruvate (R05605, EC 4.1.2.14). Catalysed by 2-dehydro-3-deoxyphosphogluconate aldolase / (4S)-4-hydroxy-2-oxoglutarate aldolase: DAETH_36880.
* Oxaloacetate => Phosphoenolpyruvate. ATP + Oxaloacetate <=> ADP + Phosphoenolpyruvate + CO2 (R00341, EC 4.1.1.49). Catalysed by phosphoenolpyruvate carboxykinase (ATP): pckA (DAETH_14120).
* 3-Phospho-D-glycerate => 3-Phosphonooxypyruvate. 3-Phospho-D-glycerate + NAD+ <=> 3-Phosphonooxypyruvate + NADH + H+ (R01513, EC 1.1.1.95). Catalysed by D-3-phosphoglycerate dehydrogenase / 2-oxoglutarate reductase: DAETH_19980.
* O-Acetyl-L-serine + Hydrogen sulfide => L-Cysteine. O-Acetyl-L-serine + Hydrogen sulfide <=> L-Cysteine + Acetate (R00897, EC 2.5.1.47). Catalysed by cysteine synthase: DAETH_06890.
* D-Ribose 5-phosphate <=> 5-Phospho-alpha-D-ribose 1-diphosphate. ATP + D-Ribose 5-phosphate <=> AMP + 5-Phospho-alpha-D-ribose 1-diphosphate (R01049, EC 2.7.6.1). Catalysed by ribose-phosphate pyrophosphokinase: prs (DAETH_28260).
* 2-Oxoglutarate <=> L-Glutamate. L-Glutamate + NADP+ + H2O <=> 2-Oxoglutarate + Ammonia + NADPH + H+ (R00248, EC 1.4.1.3). Catalysed by glutamate dehydrogenase (NAD(P)+): gdhA (DAETH_10220), DAETH_10230.
* (Z)-But-2-ene-1,2,3-tricarboxylate <=> (2S,3R)-3-Hydroxybutane-1,2,3-tricarboxylate. (2S,3R)-3-Hydroxybutane-1,2,3-tricarboxylate <=> (Z)-But-2-ene-1,2,3-tricarboxylate + H2O (R04425, EC 4.2.1.99). Catalysed by aconitate hydratase A / 2-methylisocitrate dehydratase: acn.
* Pyruvate => Acetyl-CoA. Pyruvate + CoA + NAD+ <=> Acetyl-CoA + CO2 + NADH + H+ (R00209, EC 1.2.1.104). Catalysed by pyruvate dehydrogenase E1 component subunit alpha: DAETH_20610; pyruvate dehydrogenase E1 component subunit beta: DAETH_20620; pyruvate dehydrogenase E1 component: DAETH_03540; dihydrolipoyl dehydrogenase: DAETH_01060, DAETH_03290; pyruvate dehydrogenase E2 component (dihydrolipoyllysine-residue acetyltransferase): DAETH_03550.
* (S)-3-Hydroxybutanoyl-CoA <=> Acetoacetyl-CoA. (S)-3-Hydroxybutanoyl-CoA + NADP+ <=> Acetoacetyl-CoA + NADPH + H+ (R01976, EC 1.1.1.157). Catalysed by 3-hydroxybutyryl-CoA dehydrogenase: hbd (DAETH_21780).
* 2-Oxoglutarate => Succinyl-CoA. 2-Oxoglutarate + CoA + NAD+ <=> Succinyl-CoA + CO2 + NADH + H+ (R08549, EC 1.2.1.105). Catalysed by 2-oxoglutarate dehydrogenase E1 component: sucA; dihydrolipoyl dehydrogenase: DAETH_01060, DAETH_03290; 2-oxoglutarate dehydrogenase E2 component (dihydrolipoamide succinyltransferase): DAETH_30570.
* alpha-D-Glucose 6-phosphate <=> beta-D-Fructose 6-phosphate (R02740, EC 5.3.1.9). Catalysed by glucose-6-phosphate isomerase: pgi.
* L-Serine => Ammonia + Pyruvate. L-Serine <=> Pyruvate + Ammonia (R00220, EC 4.3.1.17, 4.3.1.19). Catalysed by L-serine dehydratase: DAETH_07640, DAETH_07650; threonine dehydratase: ilvA_1 (DAETH_24790), ilvA_2 (DAETH_38510), ilvA_3 (DAETH_39620).
* D-Gluconic acid => 6-Phospho-D-gluconate. ATP + D-Gluconic acid <=> ADP + 6-Phospho-D-gluconate (R01737, EC 2.7.1.12). Catalysed by gluconokinase: DAETH_04360.
* Formaldehyde => Formate. Formaldehyde + NAD+ + H2O <=> Formate + NADH + H+ (R00604, EC 1.2.1.46). Catalysed by glutathione-independent formaldehyde dehydrogenase: DAETH_37610.

Modules complete in this genome:
* Citrate cycle, first carbon oxidation, oxaloacetate => 2-oxoglutarate (M00010)
* Citrate cycle, second carbon oxidation, 2-oxoglutarate => oxaloacetate (M00011)
* Glyoxylate cycle (M00012)
* Glycolysis, core module involving three-carbon compounds (M00002)
* Pentose phosphate pathway (Pentose phosphate cycle) (M00004)
* PRPP biosynthesis, ribose-5P => PRPP (M00005)
* Pentose phosphate pathway, oxidative phase, glucose-6P => ribulose-5P (M00006)
* Glycolysis (Embden-Meyerhof pathway), glucose => pyruvate (M00001)
* Pentose phosphate pathway, non-oxidative phase, fructose-6P => ribose-5P (M00007)
* Glycine cleavage system (M00621)
* Phosphate acetyltransferase-acetate kinase pathway, acetyl-CoA => acetate (M00579)
* CAM (Crassulacean acid metabolism), dark (M00168)
* Pyruvate oxidation, pyruvate => acetyl-CoA (M00307)
